new_model_v3 (LewisLabUCSD/celegans_reconciliation): Galactose metabolism
Organism: an organism or community that the file does not name
11 reactions and 9 genes.

reaction | equation | compartment | EC | gene rule | PMID
RC00291: UDP-glucose 4-epimerase | UDPglucose <=> UDPgalactose | cytosol | - | C47B2.6 | -
RC00955: UDP-glucose:alpha-D-galactose-1-phosphate uridylyltransferase | UDPglucose + alpha-D-Galactose 1-phosphate <=> D-Glucose 1-phosphate + UDPgalactose | cytosol | - | ZK1058.3 | -
RC01100: Lactose galactohydrolase | H2O + Lactose => D-Glucose + D-Galactose | cytosol | - | T19B10.3 | -
RC01092: ATP:D-galactose 1-phosphotransferase | ATP + D-Galactose => ADP + H+ + alpha-D-Galactose 1-phosphate | cytosol | - | M01D7.4 | -
RC01093: galactitol:NAD+ 1-oxidoreductase | H+ + NADH + D-Galactose <=> NAD+ + Galactitol | cytosol | - | Y39G8B.1 | -
RC01095: galactitol:NADP+ 1-oxidoreductase | H+ + NADPH + D-Galactose <=> NADP+ + Galactitol | cytosol | - | Y39G8B.1 | -
TCE5092: galactitol drain | Galactitol [cytosol] => Galactitol [extracellular space] | several | - | ND | -
RC03634: Stachyose galactohydrolase | H2O + Stachyose <=> D-Galactose + Raffinose | cytosol | - | R07B7.11 | -
RC01103: Raffinose galactohydrolase | H2O + Raffinose => D-Galactose + Sucrose | cytosol | - | R07B7.11 | -
RC00801: sucrose glucohydrolase | H2O + Sucrose => D-Glucose + D-Fructose | cytosol | - | D2096.3 or R05F9.12 | -
RC01101: melibiose galactohydrolase | H2O + Melibiose => D-Glucose + D-Galactose | cytosol | - | R07B7.11 | -